ubiquinol-9 biosynthesis (eukaryotic) in an organism or community that the file does not name
Subsystem of filtered-Reactions.tbl (DriesClose/Validation-PaRMMoSaHN), a genome-scale metabolic model of an organism or community that the file does not name. It holds 4 reactions and 1 gene.

1. rxn03391, EC 2.1.1.201
   S-Adenosyl-L-methionine + 2-Hexaprenyl-6-methoxy-1,4-benzoquinone → H+ + S-Adenosyl-homocysteine + 2-Hexaprenyl-3-methyl-6-methoxy-1,4-benzoquinone  (cytosol)
   Genes: MAHDIM_09405

2. rxn03397_c0, EC 2.1.1.201
   S-Adenosyl-L-methionine + 2-Octaprenyl-6-methoxy-1,4-benzoquinone → H+ + S-Adenosyl-homocysteine + 2-Octaprenyl-3-methyl-6-methoxy-1,4-benzoquinone  (cytosol)
   Genes: MAHDIM_09405

3. 2-Octaprenyl-6-methoxy-benzoquinol methylase, EC 2.1.1.201
   S-Adenosyl-L-methionine + 2-Octaprenyl-6-methoxy-1,4-benzoquinol → H+ + S-Adenosyl-homocysteine + 2-Octaprenyl3-methyl-6-methoxy- 1,4-benzoquinol  (cytosol)
   Genes: MAHDIM_09405

4. R08774, EC 2.1.1.201
   S-Adenosyl-L-methionine + 2-Polyprenyl-6-methoxy-1,4-benzoquinone → H+ + S-Adenosyl-homocysteine + 2-Polyprenyl-3-methyl-6-methoxy-1,4-benzoquinone  (cytosol)
   Genes: MAHDIM_09405